Exchange and demand reactions in Bacillus subtilis subsp. subtilis str. 168
Subsystem of NaH1_transposed_filled_constrained (YahyaFarooqi/AntiGEM), a genome-scale metabolic model of Bacillus subtilis subsp. subtilis str. 168. It holds 17 reactions.

Boundary reactions, extracellular space, leaves the system: Acetate; Formate; CO2; Glycolate; H2O; H+.
Boundary reactions, extracellular space, enters the system: Iron (Fe3+); D-Glucose; L-Glutamate; Calcium; Citrate; Sulfate; L-Tryptophan; Potassium; Magnesium; O2; Phosphate.